MEint14260 (celawson87/reverseEcology): Reactions with no subsystem (part 2 of 2)
Organism: an organism or community that the file does not name
205 reactions and 79 genes.

- Glycerol-3-phosphate + Palmitoyl-ACP → ACP + 1-hexadecanoyl-sn-glycerol 3-phosphate in the cytosol. glycerol-3-phosphate acyltransferase (C16:0) (EC 2.3.1.15), encoded by MEint14260_CDS_1730 and MEint14260_CDS_2476.
- Palmitoyl-CoA + 1-hexadecanoyl-sn-glycerol 3-phosphate → CoA + 1,2-dihexadecanoyl-sn-glycerol 3-phosphate in the cytosol. palmitoyl-1-acylglycerol-3-phosphate O-acyltransferase (EC 2.3.1.51), encoded by MEint14260_CDS_1589 or MEint14260_CDS_2133 or MEint14260_CDS_2293.
- CTP + 1,2-dihexadecanoyl-sn-glycerol 3-phosphate ⇌ PPi + CDP-1,2-dihexadecanoylglycerol in the cytosol. CDP-diacylglycerol synthetase (n-C16:0) (EC 2.7.7.41), encoded by MEint14260_CDS_2257.
- Glycerol-3-phosphate + CDP-1,2-dihexadecanoylglycerol ⇌ CMP + Phosphatidylglycerophosphate dihexadecanoyl in the cytosol. Phosphatidylglycerol synthase (n-C16:0) (EC 2.7.8.5), encoded by MEint14260_CDS_1585 or MEint14260_CDS_2952.
- Palmitoyl-ACP + 1-hexadecanoyl-sn-glycerol 3-phosphate → ACP + 1,2-dihexadecanoyl-sn-glycerol 3-phosphate in the cytosol. 1-hexadecanoyl-sn-glycerol 3-phosphate O-acyltransferase (n-C16:0) (EC 2.3.1.51), encoded by MEint14260_CDS_1589 or MEint14260_CDS_2133 or MEint14260_CDS_2293.
- Glycerol-3-phosphate + Octadecanoyl-ACP → ACP + 1-octadecanoyl-sn-glycerol 3-phosphate in the cytosol. glycerol-3-phosphate acyltransferase (C18:0) (EC 2.3.1.15), encoded by MEint14260_CDS_1730 and MEint14260_CDS_2476.
- Octadecanoyl-ACP + 1-octadecanoyl-sn-glycerol 3-phosphate → ACP + 1,2-dioctadecanoyl-sn-glycerol 3-phosphate in the cytosol. 1-octadecanoyl-sn-glycerol 3-phosphate O-acyltransferase (n-C18:0) (EC 2.3.1.51), encoded by MEint14260_CDS_1589 or MEint14260_CDS_2133 or MEint14260_CDS_2293.
- Glycerol-3-phosphate + CDP-1,2-dioctadec-11-enoylglycerol ⇌ CMP + Phosphatidylglycerophosphate dioctadec-11-enoyl in the cytosol. Phosphatidylglycerol synthase (n-C18:1) (EC 2.7.8.5), encoded by MEint14260_CDS_1585 or MEint14260_CDS_2952.
- Glycerol-3-phosphate + CDP-1,2-ditetradec-7-enoylglycerol ⇌ CMP + Phosphatidylglycerophosphate ditetradec-7-enoyl in the cytosol. Phosphatidylglycerol synthase (n-C14:1) (EC 2.7.8.5), encoded by MEint14260_CDS_1585 or MEint14260_CDS_2952.
- Glycerol-3-phosphate + Octadecenoyl-ACP → ACP + 1-octadec-11-enoyl-sn-glycerol 3-phosphate in the cytosol. glycerol-3-phosphate acyltransferase (C18:1) (EC 2.3.1.15), encoded by MEint14260_CDS_1730 and MEint14260_CDS_2476.
- Octadecenoyl-ACP + 1-octadec-11-enoyl-sn-glycerol 3-phosphate → ACP + 1,2-dioctadec-11-enoyl-sn-glycerol 3-phosphate in the cytosol. 1-octadec-7-enoyl-sn-glycerol 3-phosphate O-acyltransferase (n-C18:1) (EC 2.3.1.51), encoded by MEint14260_CDS_1589 or MEint14260_CDS_2133 or MEint14260_CDS_2293.
- CTP + 1,2-dioctadec-11-enoyl-sn-glycerol 3-phosphate ⇌ PPi + CDP-1,2-dioctadec-11-enoylglycerol in the cytosol. CDP-diacylglycerol synthetase (n-C18:1) (EC 2.7.7.41), encoded by MEint14260_CDS_2257.
- Glycerol-3-phosphate + Myristoyl-ACP → ACP + 1-tetradecanoyl-sn-glycerol 3-phosphate in the cytosol. glycerol-3-phosphate acyltransferase (C14:0) (EC 2.3.1.15), encoded by MEint14260_CDS_1730 and MEint14260_CDS_2476.
- Glycerol-3-phosphate + CDP-1,2-didodecanoylglycerol ⇌ CMP + Phosphatidylglycerophosphate didodecanoyl in the cytosol. Phosphatidylglycerol synthase (n-C12:0) (EC 2.7.8.5), encoded by MEint14260_CDS_1585 or MEint14260_CDS_2952.
- Glycerol-3-phosphate + Tetradecenoyl-ACP → ACP + 1-tetradec-7-enoyl-sn-glycerol 3-phosphate in the cytosol. glycerol-3-phosphate acyltransferase (C14:1) (EC 2.3.1.15), encoded by MEint14260_CDS_1730 and MEint14260_CDS_2476.
- Tetradecenoyl-ACP + 1-tetradec-7-enoyl-sn-glycerol 3-phosphate → ACP + 1,2-ditetradec-7-enoyl-sn-glycerol 3-phosphate in the cytosol. 1-tetradec-7-enoyl-sn-glycerol 3-phosphate O-acyltransferase (n-C14:1) (EC 2.3.1.51), encoded by MEint14260_CDS_1589 or MEint14260_CDS_2133 or MEint14260_CDS_2293.
- CTP + 1,2-ditetradec-7-enoyl-sn-glycerol 3-phosphate ⇌ PPi + CDP-1,2-ditetradec-7-enoylglycerol in the cytosol. CDP-diacylglycerol synthetase (n-C14:1) (EC 2.7.7.41), encoded by MEint14260_CDS_2257.
- Glycerol-3-phosphate + Dodecanoyl-ACP → ACP + 1-dodecanoyl-sn-glycerol 3-phosphate in the cytosol. glycerol-3-phosphate acyltransferase (C12:0) (EC 2.3.1.15), encoded by MEint14260_CDS_1730 and MEint14260_CDS_2476.
- Dodecanoyl-ACP + 1-dodecanoyl-sn-glycerol 3-phosphate → ACP + 1,2-didodecanoyl-sn-glycerol 3-phosphate in the cytosol. 1-tetradecanoyl-sn-glycerol 3-phosphate O-acyltransferase (n-C12:0) (EC 2.3.1.51), encoded by MEint14260_CDS_1589 or MEint14260_CDS_2133 or MEint14260_CDS_2293.
- CTP + 1,2-didodecanoyl-sn-glycerol 3-phosphate ⇌ PPi + CDP-1,2-didodecanoylglycerol in the cytosol. CDP-diacylglycerol synthetase (n-C12:0) (EC 2.7.7.41), encoded by MEint14260_CDS_2257.
- Glycerol-3-phosphate + CDP-1,2-dihexadec-9-enoylglycerol ⇌ CMP + Phosphatidylglycerophosphate dihexadec-9-enoyl in the cytosol. Phosphatidylglycerol synthase (n-C16:1) (EC 2.7.8.5), encoded by MEint14260_CDS_1585 or MEint14260_CDS_2952.
- Glycerol-3-phosphate + Palmitoyl-CoA → CoA + 1-hexadecanoyl-sn-glycerol 3-phosphate in the cytosol. palmitoyl-glycerol-3-phosphate O-acyltransferase (EC 2.3.1.15), encoded by MEint14260_CDS_1730 and MEint14260_CDS_2476.
- Glycerol-3-phosphate + Hexadecenoyl-ACP → ACP + 1-hexadec-9-enoyl-sn-glycerol 3-phosphate in the cytosol. glycerol-3-phosphate acyltransferase (C16:1) (EC 2.3.1.15), encoded by MEint14260_CDS_1730 and MEint14260_CDS_2476.
- Hexadecenoyl-ACP + 1-hexadec-9-enoyl-sn-glycerol 3-phosphate → ACP + 1,2-dihexadec-9-enoyl-sn-glycerol 3-phosphate in the cytosol. 1-hexadec-7-enoyl-sn-glycerol 3-phosphate O-acyltransferase (n-C16:1) (EC 2.3.1.51), encoded by MEint14260_CDS_1589 or MEint14260_CDS_2133 or MEint14260_CDS_2293.
- CTP + 1,2-dihexadec-9-enoyl-sn-glycerol 3-phosphate ⇌ PPi + CDP-1,2-dihexadec-9-enoylglycerol in the cytosol. CDP-diacylglycerol synthetase (n-C16:1) (EC 2.7.7.41), encoded by MEint14260_CDS_2257.
- ALCTT ⇌ 2-Oxo-3-hydroxyisovalerate in the cytosol. 2-Acetolactate methylmutase (EC 5.4.99.3), encoded by MEint14260_CDS_3136.
- Isopentenyldiphosphate + pendp → PPi + all-trans-Hexaprenyl diphosphate in the cytosol. PPTT (EC 2.5.1.-, 2.5.1.33), encoded by MEint14260_CDS_1877.
- Isopentenyldiphosphate + all-trans-Hexaprenyl diphosphate → PPi + all-trans-Heptaprenyl diphosphate in the cytosol. trans-hexaprenyltranstransferase (EC 2.5.1.-, 2.5.1.30), encoded by MEint14260_CDS_1877.
- Isopentenyldiphosphate + all-trans-Heptaprenyl diphosphate → PPi + Farnesylfarnesylgeraniol in the cytosol. rxn12008 (EC 2.5.1.-), encoded by MEint14260_CDS_1877.
- Isopentenyldiphosphate + Farnesylfarnesylgeraniol → PPi + Solanesyl diphosphate in the cytosol. (E)-octaprenyl-diphosphate:isopentenyl-diphosphate (EC 2.5.1.-, 2.5.1.84, 2.5.1.85), encoded by MEint14260_CDS_1877.
- 24 UDP-N-acetylglucosamine + Isohexadecanoyllipoteichoic acid (n=24), linked, unsubstituted ⇌ 24 UDP + Isohexadecanoyllipoteichoic acid (n=24), linked, N-acetyl-D-glucosamine in the cytosol. isohexadecanoyl-lipoteichoic acid synthesis (n=24), linked, N-acetylglucosamine substituted (EC 2.7.8.-), encoded by MEint14260_CDS_2433.
- 24 UDP-N-acetylglucosamine + Stearoyllipoteichoic acid (n=24), linked, unsubstituted ⇌ 24 UDP + Stearoyllipoteichoic acid (n=24), linked, N-acetyl-D-glucosamine in the cytosol. stearoyl-lipoteichoic acid synthesis (n=24), linked, N-acetylglucosamine substituted (EC 2.7.8.-), encoded by MEint14260_CDS_2433.
- ATP + CoA + H+ + fa6 → PPi + AMP + fa6coa in the cytosol. FACOAL160(ISO) (EC 6.2.1.3), encoded by MEint14260_CDS_2860 or MEint14260_CDS_2702 or MEint14260_CDS_2237 or MEint14260_CDS_2864 or MEint14260_CDS_2723 or MEint14260_CDS_2415 or MEint14260_CDS_2022 or MEint14260_CDS_2088.
- 24 UDP-glucose + Palmitoyllipoteichoic acid (n=24), linked, unsubstituted ⇌ 24 UDP + Palmitoyllipoteichoic acid (n=24), linked, glucose substituted in the cytosol. palmitoyl-lipoteichoic acid synthesis (n=24), linked, glucose substituted (EC 2.4.1.52), encoded by MEint14260_CDS_2828.
- NADH + H+ + 7-methyl-trans-oct-2-enoyl-ACP → NAD + 7-methyl-octanoyl-ACP in the cytosol. 7-methyl-trans-oct-2-enoyl-ACP:NAD+ oxidoreductase (A-specific) (EC 1.3.1.0), encoded by MEint14260_CDS_1592.
- H+ + Malonyl-acyl-carrierprotein- + 7-methyl-octanoyl-ACP → CO2 + ACP + 9-methyl-3-oxo-decanoyl-ACP in the cytosol. 7-methyl-octanoyl-ACP:malonyl-[acyl-carrier-protein] C-acyltransferase (decarboxylating) (EC 2.3.1.0), encoded by MEint14260_CDS_2183 and MEint14260_CDS_2180.
- NADPH + H+ + 9-methyl-3-oxo-decanoyl-ACP ⇌ NADP + 9-methyl-3-hydroxy-decanoyl-ACP in the cytosol. 9-methyl-3-oxo-decanoyl-ACP:NADP+ oxidoreductase (EC 1.1.1.0), encoded by MEint14260_CDS_2621 or MEint14260_CDS_2506 or MEint14260_CDS_2350 or MEint14260_CDS_2182 or MEint14260_CDS_2012 or MEint14260_CDS_1756 or MEint14260_CDS_1653.
- NADH + H+ + 15-methyl-trans-hexa-dec-2-enoyl-ACP → NAD + 15-methyl-hexa-decanoyl-ACP in the cytosol. 15-methyl-trans-hexa-dec-2-enoyl-ACP:NAD+ oxidoreductase (A-specific) (EC 1.3.1.0), encoded by MEint14260_CDS_1592.
- NAD + Dihydrolipoamide ⇌ NADH + H+ + Lipoamide in the cytosol. Dihydrolipoamide:NAD+ oxidoreductase (EC 1.8.1.4), encoded by MEint14260_CDS_2387.
- H2O2 + trdrd → 2 H2O + trdox in the cytosol. hydrogen peroxide reductase (thioredoxin) (EC 1.11.1.-), encoded by MEint14260_CDS_2170 or MEint14260_CDS_2883 or MEint14260_CDS_1782.
- NADH + H+ + 4-methyl-trans-hex-2-enoyl-ACP → NAD + 4-methyl-hexanoyl-ACP in the cytosol. 4-methyl-trans-hex-2-enoyl-ACP:NAD+ oxidoreductase (A-specific) (EC 1.3.1.0), encoded by MEint14260_CDS_1592.
- H+ + Malonyl-acyl-carrierprotein- + 4-methyl-hexanoyl-ACP → CO2 + ACP + 6-methyl-3-oxo-octanoyl-ACP in the cytosol. 4-methyl-hexanoyl-ACP:malonyl-[acyl-carrier-protein] C-acyltransferase (decarboxylating) (EC 2.3.1.0), encoded by MEint14260_CDS_2183 and MEint14260_CDS_2180.
- NADPH + H+ + 6-methyl-3-oxo-octanoyl-ACP ⇌ NADP + 6-methyl-3-hydroxy-octanoyl-ACP in the cytosol. 6-methyl-3-oxo-octanoyl-ACP:NADP+ oxidoreductase (EC 1.1.1.0), encoded by MEint14260_CDS_2621 or MEint14260_CDS_2506 or MEint14260_CDS_2350 or MEint14260_CDS_2182 or MEint14260_CDS_2012 or MEint14260_CDS_1756 or MEint14260_CDS_1653.
- 24 UDP-glucose + Isohexadecanoyllipoteichoic acid (n=24), linked, unsubstituted ⇌ 24 UDP + Isohexadecanoyllipoteichoic acid (n=24), linked, glucose substituted in the cytosol. isohexadecanoyl-lipoteichoic acid synthesis (n=24), linked, glucose substituted (EC 2.4.1.52), encoded by MEint14260_CDS_2828.
- 24 UDP-glucose + Isotetradecanoyllipoteichoic acid (n=24), linked, unsubstituted ⇌ 24 UDP + Isotetradecanoyllipoteichoic acid (n=24), linked, glucose substituted in the cytosol. isotetradecanoyl-lipoteichoic acid synthesis (n=24), linked, glucose substituted (EC 2.4.1.52), encoded by MEint14260_CDS_2828.
- NADH + H+ + 12-methyl-trans-tridec-2-enoyl-ACP → NAD + 12-methyl-tridecanoyl-ACP in the cytosol. 12-methyl-trans-tridec-2-enoyl-ACP:NAD+ oxidoreductase (A-specific) (EC 1.3.1.0), encoded by MEint14260_CDS_1592.
- H+ + Malonyl-acyl-carrierprotein- + 12-methyl-tridecanoyl-ACP → CO2 + ACP + 14-methyl-3-oxo-pentadecanoyl-ACP in the cytosol. 12-methyl-tridecanoyl-ACP:malonyl-[acyl-carrier-protein] C-acyltransferase (decarboxylating) (EC 2.3.1.0), encoded by MEint14260_CDS_2183 and MEint14260_CDS_2180.
- NADPH + H+ + 14-methyl-3-oxo-pentadecanoyl-ACP ⇌ NADP + 14-methyl-3-hydroxy-pentadecanoyl-ACP in the cytosol. 14-methyl-3-oxo-pentadecanoyl-ACP:NADP+ oxidoreductase (EC 1.1.1.0), encoded by MEint14260_CDS_2621 or MEint14260_CDS_2506 or MEint14260_CDS_2350 or MEint14260_CDS_2182 or MEint14260_CDS_2012 or MEint14260_CDS_1756 or MEint14260_CDS_1653.
- ATP + CoA + H+ + fa11 → PPi + AMP + fa11coa in the cytosol. FACOAL170(ISO) (EC 6.2.1.3), encoded by MEint14260_CDS_2860 or MEint14260_CDS_2702 or MEint14260_CDS_2237 or MEint14260_CDS_2864 or MEint14260_CDS_2723 or MEint14260_CDS_2415 or MEint14260_CDS_2022 or MEint14260_CDS_2088.
- Citrate ⇌ Isocitrate in the cytosol. citrate hydro-lyase (EC 4.2.1.3), encoded by unknown genes and MEint14260_CDS_2292.
- NADH + H+ + 2-Demethylmenaquinone 8 → NAD + 2-Demethylmenaquinol 8 in the cytosol. NADH dehydrogenase (demethylmenaquinone-8 & 0 protons) (EC 1.6.5.2, 1.6.5.3), encoded by MEint14260_CDS_2470.
- NADH + H+ + 9-methyl-trans-dec-2-enoyl-ACP → NAD + 9-methyl-decanoyl-ACP in the cytosol. 9-methyl-trans-dec-2-enoyl-ACP:NAD+ oxidoreductase (A-specific) (EC 1.3.1.0), encoded by MEint14260_CDS_1592.
- H+ + Malonyl-acyl-carrierprotein- + 9-methyl-decanoyl-ACP → CO2 + ACP + 11-methyl-3-oxo-dodecanoyl-ACP in the cytosol. 9-methyl-decanoyl-ACP:malonyl-[acyl-carrier-protein] C-acyltransferase (decarboxylating) (EC 2.3.1.0), encoded by MEint14260_CDS_2183 and MEint14260_CDS_2180.
- NADPH + H+ + 11-methyl-3-oxo-dodecanoyl-ACP ⇌ NADP + 11-methyl-3-hydroxy-dodecanoyl-ACP in the cytosol. 11-methyl-3-oxo-dodecanoyl-ACP:NADP+ oxidoreductase (EC 1.1.1.0), encoded by MEint14260_CDS_2621 or MEint14260_CDS_2506 or MEint14260_CDS_2350 or MEint14260_CDS_2182 or MEint14260_CDS_2012 or MEint14260_CDS_1756 or MEint14260_CDS_1653.
- 24 UDP-glucose + Myristoyllipoteichoic acid (n=24), linked, unsubstituted ⇌ 24 UDP + Myristoyllipoteichoic acid (n=24), linked, glucose substituted in the cytosol. myristoyl-lipoteichoic acid synthesis (n=24), linked, glucose substituted (EC 2.4.1.52), encoded by MEint14260_CDS_2828.
- NADH + H+ + 4-methyl-trans-pent-2-enoyl-ACP → NAD + 4-methyl-pentanoyl-ACP in the cytosol. 4-methyl-trans-pent-2-enoyl-ACP:NAD+ oxidoreductase (A-specific) (EC 1.3.1.0), encoded by MEint14260_CDS_1592.
- H+ + Malonyl-acyl-carrierprotein- + 4-methyl-pentanoyl-ACP → CO2 + ACP + 6-methyl-3-oxo-heptanoyl-ACP in the cytosol. 4-methyl-pentanoyl-ACP:malonyl-[acyl-carrier-protein] C-acyltransferase (decarboxylating) (EC 2.3.1.0), encoded by MEint14260_CDS_2183 and MEint14260_CDS_2180.
- NADPH + H+ + 6-methyl-3-oxo-heptanoyl-ACP ⇌ NADP + 6-methyl-3-hydroxy-heptanoyl-ACP in the cytosol. 6-methyl-3-oxo-heptanoyl-ACP:NADP+ oxidoreductase (EC 1.1.1.0), encoded by MEint14260_CDS_2621 or MEint14260_CDS_2506 or MEint14260_CDS_2350 or MEint14260_CDS_2182 or MEint14260_CDS_2012 or MEint14260_CDS_1756 or MEint14260_CDS_1653.
- ATP + CoA + H+ + fa1 → PPi + AMP + fa1coa in the cytosol. FACOAL140(ISO) (EC 6.2.1.3), encoded by MEint14260_CDS_2860 or MEint14260_CDS_2702 or MEint14260_CDS_2237 or MEint14260_CDS_2864 or MEint14260_CDS_2723 or MEint14260_CDS_2415 or MEint14260_CDS_2022 or MEint14260_CDS_2088.
- NADH + H+ + 6-methyl-trans-hept-2-enoyl-ACP → NAD + 6-methyl-heptanoyl-ACP in the cytosol. 6-methyl-trans-hept-2-enoyl-ACP:NAD+ oxidoreductase (A-specific) (EC 1.3.1.0), encoded by MEint14260_CDS_1592.
- H+ + Malonyl-acyl-carrierprotein- + 6-methyl-heptanoyl-ACP → CO2 + ACP + 8-methyl-3-oxo-nonanoyl-ACP in the cytosol. 6-methyl-heptanoyl-ACP:malonyl-[acyl-carrier-protein] C-acyltransferase (decarboxylating) (EC 2.3.1.0), encoded by MEint14260_CDS_2183 and MEint14260_CDS_2180.
- NADPH + H+ + 8-methyl-3-oxo-nonanoyl-ACP ⇌ NADP + 8-methyl-3-hydroxy-nonanoyl-ACP in the cytosol. 8-methyl-3-oxo-nonanoyl-ACP:NADP+ oxidoreductase (EC 1.1.1.0), encoded by MEint14260_CDS_2621 or MEint14260_CDS_2506 or MEint14260_CDS_2350 or MEint14260_CDS_2182 or MEint14260_CDS_2012 or MEint14260_CDS_1756 or MEint14260_CDS_1653.
- NADH + H+ + 8-methyl-trans-dec-2-enoyl-ACP → NAD + 8-methyl-decanoyl-ACP in the cytosol. 8-methyl-trans-dec-2-enoyl-ACP:NAD+ oxidoreductase (A-specific) (EC 1.3.1.0), encoded by MEint14260_CDS_1592.
- H+ + Malonyl-acyl-carrierprotein- + 8-methyl-decanoyl-ACP → CO2 + ACP + 10-methyl-3-oxo-dodecanoyl-ACP in the cytosol. 8-methyl-decanoyl-ACP:malonyl-[acyl-carrier-protein] C-acyltransferase (decarboxylating) (EC 2.3.1.0), encoded by MEint14260_CDS_2183 and MEint14260_CDS_2180.
- NADPH + H+ + 10-methyl-3-oxo-dodecanoyl-ACP ⇌ NADP + 10-methyl-3-hydroxy-dodecanoyl-ACP in the cytosol. 10-methyl-3-oxo-dodecanoyl-ACP:NADP+ oxidoreductase (EC 1.1.1.0), encoded by MEint14260_CDS_2621 or MEint14260_CDS_2506 or MEint14260_CDS_2350 or MEint14260_CDS_2182 or MEint14260_CDS_2012 or MEint14260_CDS_1756 or MEint14260_CDS_1653.
- NADH + H+ + Menaquinone 8 → NAD + Menaquinol 8 in the cytosol. NADH dehydrogenase (menaquinone-8 & 0 protons) (EC 1.6.5.3), encoded by MEint14260_CDS_2470.
- 24 UDP-glucose + Stearoyllipoteichoic acid (n=24), linked, unsubstituted ⇌ 24 UDP + Stearoyllipoteichoic acid (n=24), linked, glucose substituted in the cytosol. stearoyl-lipoteichoic acid synthesis (n=24), linked, glucose substituted (EC 2.4.1.52), encoded by MEint14260_CDS_2828.
- ATP + CoA + H+ + fa4 → PPi + AMP + fa4coa in the cytosol. FACOAL150(anteiso) (EC 6.2.1.3), encoded by MEint14260_CDS_2860 or MEint14260_CDS_2702 or MEint14260_CDS_2237 or MEint14260_CDS_2864 or MEint14260_CDS_2723 or MEint14260_CDS_2415 or MEint14260_CDS_2022 or MEint14260_CDS_2088.
- ATP + D-Fructose ⇌ ADP + D-fructose-6-phosphate in the cytosol. ATP:D-fructose 6-phosphotransferase (EC 2.7.1.1, 2.7.1.4), encoded by MEint14260_CDS_2700.
- D-glucose-6-phosphate ⇌ D-fructose-6-phosphate in the cytosol. D-Glucose-6-phosphate ketol-isomerase (EC 5.3.1.9), encoded by MEint14260_CDS_3117.
- 24 UDP-N-acetylglucosamine + Palmitoyllipoteichoic acid (n=24), linked, unsubstituted ⇌ 24 UDP + Palmitoyllipoteichoic acid (n=24), linked, N-acetyl-D-glucosamine in the cytosol. palmitoyl-lipoteichoic acid synthesis (n=24), linked, N-acetylglucosamine substituted (EC 2.7.8.-), encoded by MEint14260_CDS_2433.
- AMP + H+ + Triphosphate ⇌ ADP + PPi in the cytosol. adenylate kinase (Inorganic triphosphate), encoded by MEint14260_CDS_1915.
- 24 UDP-N-acetylglucosamine + Isotetradecanoyllipoteichoic acid (n=24), linked, unsubstituted ⇌ 24 UDP + Isotetradecanoyllipoteichoic acid (n=24), linked, N-acetyl-D-glucosamine in the cytosol. isotetradecanoyl-lipoteichoic acid synthesis (n=24), linked, N-acetylglucosamine substituted (EC 2.7.8.-), encoded by MEint14260_CDS_2433.
- Inositol 1-phosphate ⇌ D-glucose-6-phosphate in the cytosol. 1L-myo-Inositol-1-phosphate lyase (isomerizing), encoded by MEint14260_CDS_2348.
- ATP + CoA + H+ + fa12 → PPi + AMP + fa12coa in the cytosol. FACOAL170(anteiso) (EC 6.2.1.3), encoded by MEint14260_CDS_2860 or MEint14260_CDS_2702 or MEint14260_CDS_2237 or MEint14260_CDS_2864 or MEint14260_CDS_2723 or MEint14260_CDS_2415 or MEint14260_CDS_2022 or MEint14260_CDS_2088.
- NADH + H+ + 5-methyl-trans-hex-2-enoyl-ACP → NAD + 5-methyl-hexanoyl-ACP in the cytosol. 5-methyl-trans-hex-2-enoyl-ACP:NAD+ oxidoreductase (A-specific) (EC 1.3.1.0), encoded by MEint14260_CDS_1592.
- H+ + Malonyl-acyl-carrierprotein- + 5-methyl-hexanoyl-ACP → CO2 + ACP + 7-methyl-3-oxo-octanoyl-ACP in the cytosol. 5-methyl-hexanoyl-ACP:malonyl-[acyl-carrier-protein] C-acyltransferase (decarboxylating) (EC 2.3.1.0), encoded by MEint14260_CDS_2183 and MEint14260_CDS_2180.
- NADPH + H+ + 7-methyl-3-oxo-octanoyl-ACP ⇌ NADP + 7-methyl-3-hydroxy-octanoyl-ACP in the cytosol. 7-methyl-3-oxo-octanoyl-ACP:NADP+ oxidoreductase (EC 1.1.1.0), encoded by MEint14260_CDS_2621 or MEint14260_CDS_2506 or MEint14260_CDS_2350 or MEint14260_CDS_2182 or MEint14260_CDS_2012 or MEint14260_CDS_1756 or MEint14260_CDS_1653.
- 24 UDP-N-acetylglucosamine + Isoheptadecanoyllipoteichoic acid (n=24), linked, unsubstituted ⇌ 24 UDP + Isoheptadecanoyllipoteichoic acid (n=24), linked, N-acetyl-D-glucosamine in the cytosol. isoheptadecanoyl-lipoteichoic acid synthesis (n=24), linked, N-acetylglucosamine substituted (EC 2.7.8.-), encoded by MEint14260_CDS_2433.
- NADH + H+ + 11-methyl-trans-dodec-2-enoyl-ACP → NAD + 11-methyl-dodecanoyl-ACP in the cytosol. 11-methyl-trans-dodec-2-enoyl-ACP:NAD+ oxidoreductase (A-specific) (EC 1.3.1.0), encoded by MEint14260_CDS_1592.
- H+ + Malonyl-acyl-carrierprotein- + 11-methyl-dodecanoyl-ACP → CO2 + ACP + 13-methyl-3-oxo-tetra-decanoyl-ACP in the cytosol. 11-methyl-dodecanoyl-ACP:malonyl-[acyl-carrier-protein] C-acyltransferase (decarboxylating) (EC 2.3.1.0), encoded by MEint14260_CDS_2183 and MEint14260_CDS_2180.
- NADPH + H+ + 13-methyl-3-oxo-tetra-decanoyl-ACP ⇌ NADP + 13-methyl-3-hydroxy-tetra-decanoyl-ACP in the cytosol. 13-methyl-3-oxo-tetra-decanoyl-ACP:NADP+ oxidoreductase (EC 1.1.1.0), encoded by MEint14260_CDS_2621 or MEint14260_CDS_2506 or MEint14260_CDS_2350 or MEint14260_CDS_2182 or MEint14260_CDS_2012 or MEint14260_CDS_1756 or MEint14260_CDS_1653.
- NAD + 3-Hydroxyisobutyrate ⇌ NADH + H+ + 3-Oxo-2-methylpropanoate in the cytosol. 3-Hydroxy-2-methylpropanoate:NAD+ oxidoreductase (EC 1.1.1.31), encoded by MEint14260_CDS_1619 or MEint14260_CDS_1946.
- H2O + gly-pro-L → Glycine + H+ + L-Proline in the cytosol. aminopeptidase, encoded by (MEint14260_CDS_2905 or MEint14260_CDS_2319) or MEint14260_CDS_2701 or MEint14260_CDS_3029 or MEint14260_CDS_2504.
- H2O + Ala-Leu → L-Alanine + L-Leucine in the cytosol. aminopeptidase (EC 3.4.13.18), encoded by (MEint14260_CDS_2905 or MEint14260_CDS_2319) or MEint14260_CDS_2701 or MEint14260_CDS_3029 or MEint14260_CDS_2504.
- NADH + H+ + 8-methyl-trans-non-2-enoyl-ACP → NAD + 8-methyl-nonanoyl-ACP in the cytosol. 8-methyl-trans-non-2-enoyl-ACP:NAD+ oxidoreductase (A-specific) (EC 1.3.1.0), encoded by MEint14260_CDS_1592.
- H+ + Malonyl-acyl-carrierprotein- + 8-methyl-nonanoyl-ACP → CO2 + ACP + 10-methyl-3-oxo-undecanoyl-ACP in the cytosol. 8-methyl-nonanoyl-ACP:malonyl-[acyl-carrier-protein] C-acyltransferase (decarboxylating) (EC 2.3.1.0), encoded by MEint14260_CDS_2183 and MEint14260_CDS_2180.
- NADPH + H+ + 10-methyl-3-oxo-undecanoyl-ACP ⇌ NADP + 10-methyl-3-hydroxy-undecanoyl-ACP in the cytosol. 10-methyl-3-oxo-undecanoyl-ACP:NADP+ oxidoreductase (EC 1.1.1.0), encoded by MEint14260_CDS_2621 or MEint14260_CDS_2506 or MEint14260_CDS_2350 or MEint14260_CDS_2182 or MEint14260_CDS_2012 or MEint14260_CDS_1756 or MEint14260_CDS_1653.
- NADH + H+ + 14-methyl-trans-hexa-dec-2-enoyl-ACP → NAD + 14-methyl-hexa-decanoyl-ACP in the cytosol. 14-methyl-trans-hexa-dec-2-enoyl-ACP:NAD+ oxidoreductase (A-specific) (EC 1.3.1.0), encoded by MEint14260_CDS_1592.
- ATP + CoA + H+ + octadecenoate → PPi + AMP + Octadecenoyl-CoA in the cytosol. fatty-acid--CoA ligase (octadecenoate), encoded by MEint14260_CDS_2860 or MEint14260_CDS_2702 or MEint14260_CDS_2237 or MEint14260_CDS_2864 or MEint14260_CDS_2723 or MEint14260_CDS_2415 or MEint14260_CDS_2022 or MEint14260_CDS_2088.
- 24 UDP-N-acetylglucosamine + Anteisopentadecanoyllipoteichoic acid (n=24), linked, unsubstituted ⇌ 24 UDP + Anteisopentadecanoyllipoteichoic acid (n=24), linked, N-acetyl-D-glucosamine in the cytosol. anteisopentadecanoyl-lipoteichoic acid synthesis (n=24), linked, N-acetylglucosamine substituted (EC 2.7.8.-), encoded by MEint14260_CDS_2433.
- NADH + H+ + 14-methyl-trans-pentadec-2-enoyl-ACP → NAD + 14-methyl-pentadecanoyl-ACP in the cytosol. 14-methyl-trans-pentadec-2-enoyl-ACP:NAD+ oxidoreductase (A-specific) (EC 1.3.1.0), encoded by MEint14260_CDS_1592.
- ATP + CoA + H+ + hexadecenoate → PPi + AMP + Hexadecenoyl-CoA in the cytosol. fatty-acid--CoA ligase (hexadecenoate), peroxisomal, encoded by MEint14260_CDS_2860 or MEint14260_CDS_2702 or MEint14260_CDS_2237 or MEint14260_CDS_2864 or MEint14260_CDS_2723 or MEint14260_CDS_2415 or MEint14260_CDS_2022 or MEint14260_CDS_2088.
- 24 UDP-glucose + Isoheptadecanoyllipoteichoic acid (n=24), linked, unsubstituted ⇌ 24 UDP + Isoheptadecanoyllipoteichoic acid (n=24), linked, glucose substituted in the cytosol. isoheptadecanoyl-lipoteichoic acid synthesis (n=24), linked, glucose substituted (EC 2.4.1.52), encoded by MEint14260_CDS_2828.
- 24 UDP-N-acetylglucosamine + Isopentadecanoyllipoteichoic acid (n=24), linked, unsubstituted ⇌ 24 UDP + Isopentadecanoyllipoteichoic acid (n=24), linked, N-acetyl-D-glucosamine in the cytosol. isopentadecanoyl-lipoteichoic acid synthesis (n=24), linked, N-acetylglucosamine substituted (EC 2.7.8.-), encoded by MEint14260_CDS_2433.
- O2 + 4 H+ + 4 Cytochrome c2+ ⇌ 2 H2O + 4 Cytochrome c3+ in the cytosol. Ferrocytochrome-c:oxygen oxidoreductase (EC 1.7.2.1, 1.9.3.1), encoded by MEint14260_CDS_2575 or MEint14260_CDS_2574 or MEint14260_CDS_2573.
- S-Dihydroorotate + Menaquinone 8 → Orotate + Menaquinol 8 in the cytosol. dihydroorotic acid (menaquinone-8) (EC 1.3.3.1), encoded by unknown gene and MEint14260_CDS_2896.
- Succinylbenzoyl-CoA → CoA + 1-4-Dihydroxy-2-naphthoate in the cytosol. O-Succinylbenzoyl-CoA 1,4-dihydroxy-2-naphthoate-lyase (EC 4.1.3.36), encoded by MEint14260_CDS_2868.
- O2 + 2 2-Methylbutyryl-CoA → 2 H2O + 2 Tiglyl-CoA in the cytosol. (S)-2-methylbutanoyl-CoA:oxygen 2,3-oxidoreductase (EC 1.3.99.2), encoded by MEint14260_CDS_2206 or MEint14260_CDS_1842 or MEint14260_CDS_1529 or MEint14260_CDS_2017 or MEint14260_CDS_2816 or MEint14260_CDS_2958 or MEint14260_CDS_2299 or MEint14260_CDS_1957.
- Acetyl-CoA + Carboxybiotin-carboxyl-carrier protein → Malonyl-CoA + Holo-[carboxylase] in the cytosol. Acetyl-CoA:carbon-dioxide ligase (ADP-forming) (EC 6.4.1.2), encoded by (MEint14260_CDS_2295 or MEint14260_CDS_2978) and (MEint14260_CDS_2295 or MEint14260_CDS_2978).
- ATP + H2CO3 + Holo-[carboxylase] ⇌ ADP + Phosphate + H+ + Carboxybiotin-carboxyl-carrier protein in the cytosol. biotin-carboxyl-carrier-protein:carbon-dioxide ligase (ADP-forming) (EC 6.3.4.14), encoded by unknown gene and MEint14260_CDS_2388 and unknown genes.